De Novo Triacylglycerol Biosynthesis TG(24:1(15Z)/20:5(5Z,8Z,11Z,14Z,17Z)/20:3(8Z,11Z,14Z)) (SMP0145722)

Organism: Mus musculus
Category: Metabolite Pathway / Metabolic

Reactions among these elements
1. Dihydroxyacetone phosphate + NADH => Glycerol 3-phosphate + NAD; catalyst: Glycerol-3-phosphate dehydrogenase [NAD(+)], cytoplasmic (Gpd1)
2. Nervonoyl-CoA + Glycerol 3-phosphate => Coenzyme A + LysoPA(24:1(15Z)/0:0); catalyst: Glycerol-3-phosphate acyltransferase (Gpam)
3. LysoPA(24:1(15Z)/0:0) + Eicosapentaenoyl-CoA => Coenzyme A + PA(24:1(15Z)/20:5(5Z,8Z,11Z,14Z,17Z)); catalyst: 1-Acyl-sn-glycerol-3-phosphate acyltransferase
4. PA(24:1(15Z)/20:5(5Z,8Z,11Z,14Z,17Z)) + Water => DG(24:1(15Z)/20:5(5Z,8Z,11Z,14Z,17Z)/0:0) + Phosphate; catalyst: Phosphatidate phosphatase
5. DG(24:1(15Z)/20:5(5Z,8Z,11Z,14Z,17Z)/0:0) + Dihomo-γ-Linolenoyl-CoA => TG(24:1(15Z)/20:5(5Z,8Z,11Z,14Z,17Z)/20:3(8Z,11Z,14Z)) + Coenzyme A; catalyst: Diacylglycerol O-acyltransferase

Proteins
Glycerol-3-phosphate dehydrogenase [NAD(+)], cytoplasmic (Gpd1, P13707)

Metabolites
Coenzyme A; DG(24:1(15Z)/20:5(5Z,8Z,11Z,14Z,17Z)/0:0); Dihomo-γ-Linolenoyl-CoA; Dihydroxyacetone phosphate; Eicosapentaenoyl-CoA; Glycerol 3-phosphate; Hydrogen Ion; LysoPA(24:1(15Z)/0:0); NAD; NADH; Nervonoyl-CoA; PA(24:1(15Z)/20:5(5Z,8Z,11Z,14Z,17Z)); Phosphate; TG(24:1(15Z)/20:5(5Z,8Z,11Z,14Z,17Z)/20:3(8Z,11Z,14Z)); Water

Description
A triglyceride (TG, triacylglycerol, TAG, or triacylglyceride) is an ester derived from glycerol and three fatty acids. Triglycerides are the main constituents of body fat in humans and other animals, as well as vegetable fat. They are also present in the blood to enable the bidirectional transference of adipose fat and blood glucose from the liver, and are a major component of human skin oils. (Wikipedia) De novo biosynthesis of triglycerides is also known as the phosphatidic acid pathway, and it is mainly associated with the liver and adipose tissue. All membrane-localized enzymes are coloured dark green in the image. First, dihydroxyacetone phosphate (or glycerone phosphate) from glycolysis is used by the cytosolic enzyme glycerol-3-phosphate dehydrogenase [NAD(+)] to synthesize sn-glycerol 3-phosphate. Second, the mitochondrial outer membrane enzyme glycerol-3-phosphate acyltransferase esterifies an acyl-group to the sn-1 position of sn-glycerol 3-phosphate to form 1-acyl-sn-glycerol 3-phosphate (lysophosphatidic acid or LPA). The next three steps are localized to the endoplasmic reticulum membrane. The enzyme 1-acyl-sn-glycerol-3-phosphate acyltransferase converts LPA into phosphatidic acid (1,2-diacyl-sn-glycerol 3-phosphate) by esterifying an acyl-group to the sn-2 position of the glycerol backbone. Next, magnesium-dependent phosphatidate phosphatase catalyzes the conversion of phosphatidic acid into diacylglycerol. Last, the enzyme diacylglycerol O-acyltransferase synthesizes triacylglycerol from diacylglycerol and a fatty acyl-CoA.

References
PMID 3027100, PMID 3755721, PMID 3015943, PMID 1721057, PMID 16682971, PMID 16141072, PMID 9299423, PMID 14656967, PMID 15367102, PMID 11792863, PMID 11138012, PMID 9789033